THF biosynthesis in an organism or community that the file does not name
Subsystem of Model Exported from COBRA Toolbox (emilpaulitz/PCM), a genome-scale metabolic model of an organism or community that the file does not name. It holds 10 reactions and 5 genes.

- Adenosine 5-triphosphate + Glutamate + 2 H+, proton + 5,6,7,8-Tetrahydrofolate -> Adenosine 5-diphosphate + Orthophosphate + THF-L-glutamate; Tetrahydropteroyldiglutamate; in the chloroplast. Folylpolyglutamate synthase, second glutamate (EC 6.3.2.17), no gene assigned. KEGG R00942.
- Adenosine 5-diphosphate + Orthophosphate + THF-L-glutamate; Tetrahydropteroyldiglutamate; -> Adenosine 5-triphosphate + Glutamate + 2 H+, proton + 5,6,7,8-Tetrahydrofolate in the chloroplast. Folylpolyglutamate synthase, second glutamate (reversible) (EC 6.3.2.17), no gene assigned. KEGG R00942.
- Adenosine 5-triphosphate + Glutamate + THF-L-glutamate; Tetrahydropteroyldiglutamate; -> Adenosine 5-diphosphate + Orthophosphate + Tetrahydropteroyltri-L-glutamate in the chloroplast. Folylpolyglutamate synthase, third glutamate (EC 6.3.2.17), no gene assigned. KEGG R04241.
- Adenosine 5-diphosphate + Orthophosphate + Tetrahydropteroyltri-L-glutamate -> Adenosine 5-triphosphate + Glutamate + THF-L-glutamate; Tetrahydropteroyldiglutamate; in the chloroplast. Folylpolyglutamate synthase, third glutamate (reversible) (EC 6.3.2.17), no gene assigned. KEGG R04241.
- Glutamine + H+, proton + Chorismate -> Glutamate + 4-Amino-4-deoxychorismate in the chloroplast. chorismate:L-glutamine aminotransferase; 2.6.1.85, encoded by ATBay_0_2G28330. KEGG R01716.
- 4-Amino-4-deoxychorismate -> Pyruvate + H+, proton + 4-Aminobenzoate; p-ABA in the chloroplast. 4-amino-4-deoxychorismate pyruvate-lyase; 4.1.3.38, encoded by ATBay_0_1G33090 and ATBay_0_2G29070 and ATBay_0_5G14500. KEGG R05553.
- 4-Aminobenzoate; p-ABA [chloroplast] -> 4-Aminobenzoate; p-ABA [cytosol] + THF biosynthesis ex-/import constraint [chloroplast]. p-ABA transporter, precursor for THF production, no gene assigned.
- 5,6,7,8-Tetrahydrofolate [cytosol] + THF biosynthesis ex-/import constraint [chloroplast] -> 5,6,7,8-Tetrahydrofolate [chloroplast]. Tr_THF, no gene assigned.
- 5,6,7,8-Tetrahydrofolate [chloroplast] -> 5,6,7,8-Tetrahydrofolate [cytosol] + THF biosynthesis ex-/import constraint [chloroplast]. Tr_THF (reversible), no gene assigned.
- 4-Amino-4-deoxychorismate -> Pyruvate + H+, proton + 4-Aminobenzoate; p-ABA in the chloroplast. 4-amino-4-deoxychorismate pyruvate-lyase; 4.1.3.38, encoded by ATBay_0_1G33090 and ATBay_0_2G29070 and At3g55870. KEGG R05553.